ModelinRefCondition_pqh2 (SystemsBioinformatics/cbmpy): Riboflavin metabolism
Organism: an organism or community that the file does not name
3 reactions.
The model file names no subsystems; reactions are grouped by the subsystem or pathway that their identifiers have in BiGG, VMH, KEGG or MetaCyc, so a group may be only a fragment of its pathway.

- H2O + FMN => Phosphate + Riboflavin in the cytosol. acid phosphatase (FMN) (EC 3.1.3.102, 3.1.3.2), no gene assigned.
- 3 H2O + GTP => 2 H+ + Diphosphate + Formate + 2,5-Diamino-6-hydroxy-4-(5'-phosphoribosylamino)-pyrimidine in the cytosol. GTP cyclohydrolase II, no gene assigned.
- H+ + H2O + 2,5-Diamino-6-hydroxy-4-(5'-phosphoribosylamino)-pyrimidine => Ammonium + 5-Amino-6-(5'-phosphoribosylamino)uracil in the cytosol. diaminohydroxyphosphoribosylaminopyrimidine deaminase, no gene assigned.